Reactions with no subsystem in Escherichia coli P0299483 1
Subsystem of AGORA2 Escherichia coli P0299483 1, a genome-scale metabolic model of Escherichia coli P0299483 1, version 2.01. It holds 36 reactions and 11 genes.

1. ATP synthase (four protons for one ATP), periplasmatic (ATPS4pp)
   ADP [cytosol] + 4 H+ [periplasm] + phosphate [cytosol] → ATP [cytosol] + H2O [cytosol] + 3 H+ [cytosol]

2. cytochrome oxidase bd (ubiquinol-8: 2 protons), periplasmatic (CYTBDpp)
   2 H+ [cytosol] + 0.5 O2 [cytosol] + Ubiquinol-8 [cytosol] → H2O [cytosol] + 2 H+ [periplasm] + Ubiquinone-8 [cytosol]

3. formate dehydrogenase (quinone-8: 2 protons), periplasmatic (FDH2pp)
   Formate [cytosol] + 3 H+ [cytosol] + Ubiquinone-8 [cytosol] → CO2 [cytosol] + 2 H+ [periplasm] + Ubiquinol-8 [cytosol]

4. FMNH2-dependent monooxygenase (FDMO), EC 1.14.14.5
   Reduced FMN + Isethionic acid + O2 → FMN + glycolaldehyde + H2O + H+ + Sulfite  (cytosol)
   Genes: ECP02994831_RS06245

5. FMNH2-dependent monooxygenase (methanesulfonate) (FDMO2), EC 1.14.14.34, 1.14.14.5, 1.14.14.
   Reduced FMN + methanesulfonate + O2 → formaldehyde + FMN + H2O + H+ + Sulfite  (cytosol)
   Genes: ECP02994831_RS06245

6. FMNH2-dependent monooxygenase (ethanesulfonate) (FDMO3)
   ethanesulfonate + Reduced FMN + O2 → Acetaldehyde + FMN + H2O + H+ + Sulfite  (cytosol)
   Genes: ECP02994831_RS06245

7. FMNH2-dependent monooxygenase (butanesulfonate) (FDMO4), EC 1.14.14.5
   butanesulfonate + Reduced FMN + O2 → Butanal + FMN + H2O + H+ + Sulfite  (cytosol)
   Genes: ECP02994831_RS06245

8. FMN-dependent monooxygenase (hexanesulfonate) (FDMO5)
   Reduced FMN + hexanesulfonate + O2 → FMN + H2O + H+ + hexanal + Sulfite  (cytosol)
   Genes: ECP02994831_RS06245

9. FMNH2-dependent monooxygenase (sulfoacetate) (FDMO6)
   Reduced FMN + O2 + sulfoacetate → FMN + glyoxylate + H2O + H+ + Sulfite  (cytosol)
   Genes: ECP02994831_RS06245

10. frdo (FRDO), EC 1.18.1.2
   Reduced ferredoxin + NADP+ → Oxidized ferredoxin + H+ + NADPH  (cytosol)
   Genes: ECP02994831_RS23150

11. hydrogen:ferredoxin oxidoreductase (HYD4), EC 1.12.7.2
   Reduced ferredoxin → Oxidized ferredoxin + Hydrogen  (cytosol)

12. hydrogenase (ubiquinone-8: 2 protons), periplasmatic (HYD1pp)
   Hydrogen [cytosol] + 2 H+ [cytosol] + Ubiquinone-8 [cytosol] → 2 H+ [periplasm] + Ubiquinol-8 [cytosol]

13. Hydrogenase (menaquinone8: 2 protons), periplasmatic (HYD2pp)
   Hydrogen [cytosol] + 2 H+ [cytosol] + Menaquinone 8 [cytosol] → 2 H+ [periplasm] + Menaquinol 8 [cytosol]

14. Cytochrome oxidase, proton pump (Menaquinol), periplasmatic (CYOmqpp)
   4 H+ [cytosol] + Menaquinol 8 [cytosol] + 0.5 O2 [cytosol] → H2O [cytosol] + 4 H+ [periplasm] + Menaquinone 8 [cytosol]

15. NADH dehydrogenase (menaquinone-8 & 0 protons) (NADH10), EC 1.6.5.3
   H+ + Menaquinone 8 + NADH → Menaquinol 8 + NAD+  (cytosol)
   Genes: ECP02994831_RS07110

16. cytochrome oxidase bd (menaquinol-8: 2 protons), periplasmatic (CYTBD2pp)
   2 H+ [cytosol] + Menaquinol 8 [cytosol] + 0.5 O2 [cytosol] → H2O [cytosol] + 2 H+ [periplasm] + Menaquinone 8 [cytosol]

17. bio1
   0.0079397 10-Formyltetrahydrofolate + 0.0079397 2-Demethylmenaquinone 8 + 0.0079397 5-Methyltetrahydrofolate + 0.0079397 acyl carrier protein + 0.0018061 Peptidoglycan polymer (n subunits) + 0.0079397 Adenosylcobalamin + 0.26756 L-alanine + 0.0079397 S-Adenosyl-L-methionine + 0.1934 L-arginine + 0.14833 L-asparagine + 0.14833 L-aspartate + 41.2914 ATP + 0.0079397 calcium(2+) + 0.0079397 Chloride + 0.0085871 cardiolipin (tetraoctadecanoyl, n-C18:0) + 0.0085871 cardiolipin (14-methyl-hexadecanoyl, anteiso-C17) + 0.0085871 cardiolipin (15-methyl-hexadecanoyl, iso-C17) + 0.0079397 CoA + 0.0079397 Co2+ + 0.025039 core oligosaccharide lipid A + 0.026124 CTP + 0.0079397 Cu2+ + 0.056954 L-cysteine + 0.013248 dATP + 0.013625 dCTP + 0.013625 dGTP + DNA replication + 0.013248 dTTP + 0.0079397 FAD + 0.0079397 Fe2+ + 0.0079397 Fe3+ + 0.261 L-glutamine + 0.261 L-glutamate + 0.40933 Glycine + 0.0079397 Reduced glutathione + 0.042403 GTP + 41.257 H+ + 0.081948 L-histidine + 0.27043 L-isoleucine + 0.0079397 potassium + 0.02504 KDO(2)-lipid IV(A) with laurate + 0.34746 L-leucine + 0.3237 L-lysine + 0.1135 L-methionine + 0.0079397 magnesium + 0.0079397 Mn2+ + 0.0079397 Menaquinone 8 + 0.0079397 NAD+ + 0.0079397 NADP+ + 0.0085871 phosphatidylethanolamine (dioctadecanoyl, n-C18:0) + 0.0085871 Phosphatidylethanolamine (14-methyl-hexadecanoyl, anteiso-C17) + 0.0085871 Phosphatidylethanolamine (15-methyl-hexadecanoyl, iso-C17) + 0.0085871 Phosphatidylglycerol (dioctadecanoyl, n-C18:0) + 0.0085871 Phosphatidylglycerol (14-methyl-hexadecanoyl, anteiso-C17) + 0.0085871 Phosphatidylglycerol (15-methyl-hexadecanoyl, iso-C17) + 0.17619 L-phenylalanine + 0.0079397 Protoheme + 0.16103 L-proline + Protein biosynthesis + 0.0079397 Putrescine + 0.0079397 Pyridoxal 5-phosphate + 0.0079397 Ubiquinone-8 + 0.0079397 Riboflavin + RNA transcription + 0.21675 L-serine + 0.0079397 Siroheme + 0.0079397 sulfate + 0.0079397 Spermidine + 0.0079397 5,6,7,8-Tetrahydrofolate + 0.0079397 Thiamine diphosphate + 0.18684 L-threonine + 0.054496 L-tryptophan + 0.11104 L-tyrosine + 0.0018061 Undecaprenyl diphosphate + 0.028225 UTP + 0.30772 L-valine + 0.0079397 Zinc → 0.0072242 Peptidoglycan polymer (n-1 subunits) + 41.257 ADP + 0.0079397 apoprotein + Produced biomass + 0.0079397 Cobinamide + 0.0079397 5,6-Dimethylbenzimidazole + 45.354 H2O + 41.2491 phosphate + 0.18489 Diphosphate  (cytosol)

18. Dimethyl sulfoxide reductase (Menaquinol 8) (DMSOR1), EC 1.8.5.3
   Dimethyl sulfoxide + Menaquinol 8 → Dimethyl sulfide + H2O + Menaquinone 8  (cytosol)
   Genes: ECP02994831_RS06040 and ECP02994831_RS06045 and ECP02994831_RS06035

19. Dimethyl sulfoxide reductase (Menaquinol), periplasmatic (DMSORmqpp)
   Dimethyl sulfoxide [periplasm] + Menaquinol 8 [cytosol] → Dimethyl sulfide [periplasm] + H2O [periplasm] + Menaquinone 8 [cytosol]

20. Ammonia-forming cytochrome c nitrite reductase, periplasmic (Menaquinol), periplasmatic (NO2rPmqpp)
   2 H+ [periplasm] + 3 Menaquinol 8 [cytosol] + Nitrite [periplasm] → 2 H2O [periplasm] + 3 Menaquinone 8 [cytosol] + Ammonium [periplasm]

21. Nitrate reductase (Menaquinol-8), periplasmatic (NO3R2pp)
   2 H+ [cytosol] + Menaquinol 8 [cytosol] + Nitrate [cytosol] → H2O [cytosol] + 2 H+ [periplasm] + Menaquinone 8 [cytosol] + Nitrite [cytosol]

22. Cytochrome c nitrite reductase (NTRIR5), EC 1.7.2.2
   6 Ferricytochrome c + 2 H2O + Ammonium ⇌ 6 Ferrocytochrome C + 8 H+ + Nitrite  (cytosol)
   Genes: ECP02994831_RS23775

23. Respiratory nitrate reductase, periplasmic (Menaquinol), periplasmatic (NO3rPmqpp)
   Menaquinol 8 [cytosol] + Nitrate [periplasm] → H2O [periplasm] + Menaquinone 8 [cytosol] + Nitrite [periplasm]

24. Ammonia-forming cytochrome c nitrite reductase, periplasmic (Ubiquinol), periplasmatic (NO2rPuqpp)
   2 H+ [periplasm] + Nitrite [periplasm] + 3 Ubiquinol-8 [cytosol] → 2 H2O [periplasm] + Ammonium [periplasm] + 3 Ubiquinone-8 [cytosol]

25. Trimethylamine N-oxide reductase (menaquinol 8) (TMAOR1), EC 1.6.6.9
   H+ + Menaquinol 8 + Trimethylamine N-oxide → H2O + Menaquinone 8 + trimethylamine  (cytosol)
   Genes: ECP02994831_RS06045 and ECP02994831_RS06035 and ECP02994831_RS06040

26. Trimethylamine N-oxide reductase menaquinol 8 (extracellular) irreversible, periplasmatic (TMAOR1epp)
   H+ [periplasm] + Menaquinol 8 [cytosol] + Trimethylamine N-oxide [periplasm] → H2O [periplasm] + Menaquinone 8 [cytosol] + trimethylamine [periplasm]

27. Trimethylamine N-oxide reductase demethylmenaquinol 8 (extracellular), periplasmatic (TMAOR2epp)
   2-Demethylmenaquinol 8 [cytosol] + H+ [periplasm] + Trimethylamine N-oxide [periplasm] ⇌ 2-Demethylmenaquinone 8 [cytosol] + H2O [periplasm] + trimethylamine [periplasm]

28. Hydrogenase (Demethylmenaquinone-8: 2 protons) (HYD3), EC 1.12.99.6
   2-Demethylmenaquinone 8 + Hydrogen → 2-Demethylmenaquinol 8  (cytosol)
   Genes: (ECP02994831_RS06440 or ECP02994831_RS17940) and (ECP02994831_RS17925 or ECP02994831_RS06445)

29. Dimethyl sulfoxide reductase (Demethylmenaquinol 8) (DMSOR2), EC 1.8.5.3
   2-Demethylmenaquinol 8 + Dimethyl sulfoxide → 2-Demethylmenaquinone 8 + Dimethyl sulfide + H2O  (cytosol)
   Genes: ECP02994831_RS06040 and ECP02994831_RS06045 and ECP02994831_RS06035

30. NADH dehydrogenase (demethylmenaquinone-8 & 0 protons) (NADH9), EC 1.6.5.3
   2-Demethylmenaquinone 8 + H+ + NADH → 2-Demethylmenaquinol 8 + NAD+  (cytosol)
   Genes: ECP02994831_RS07110

31. Dimethyl sulfoxide reductase (2-demethylmenaquinone), periplasmatic (DMSORdmqpp)
   2-Demethylmenaquinol 8 [cytosol] + Dimethyl sulfoxide [periplasm] → 2-Demethylmenaquinone 8 [cytosol] + Dimethyl sulfide [periplasm] + H2O [periplasm]

32. Trimethylamine N-oxide reductase (demethylmenaquinol 8) (TMAOR2), EC 1.6.6.9
   2-Demethylmenaquinol 8 + H+ + Trimethylamine N-oxide → 2-Demethylmenaquinone 8 + H2O + trimethylamine  (cytosol)
   Genes: ECP02994831_RS06045 and ECP02994831_RS06035 and ECP02994831_RS06040

33. NADH dehydrogenase (ubiquinone-8 ) (NADH5), EC 1.6.5.3
   H+ + NADH + Ubiquinone-8 → NAD+ + Ubiquinol-8  (cytosol)
   Genes: ECP02994831_RS07110

34. NADH dehydrogenase (ubiquinone-8 & 3.5 protons), periplasmatic (NADH6pp)
   4.5 H+ [cytosol] + NADH [cytosol] + Ubiquinone-8 [cytosol] → 3.5 H+ [periplasm] + NAD+ [cytosol] + Ubiquinol-8 [cytosol]

35. Nitrate reductase (Ubiquinol-8), periplasmatic (NO3R1pp)
   2 H+ [cytosol] + Nitrate [cytosol] + Ubiquinol-8 [cytosol] → H2O [cytosol] + 2 H+ [periplasm] + Nitrite [cytosol] + Ubiquinone-8 [cytosol]

36. Respiratory nitrate reductase, periplasmic (Ubiquinol), periplasmatic (NO3rPuqpp)
   Nitrate [periplasm] + Ubiquinol-8 [cytosol] → H2O [periplasm] + Nitrite [periplasm] + Ubiquinone-8 [cytosol]

Genes: ECP02994831_RS06040, ECP02994831_RS06045, ECP02994831_RS06035, ECP02994831_RS06245, ECP02994831_RS23150, ECP02994831_RS06440, ECP02994831_RS17940, ECP02994831_RS17925, ECP02994831_RS06445, ECP02994831_RS07110, ECP02994831_RS23775